# Cardiolipin Biosynthesis CL(i-14:0/i-13:0/i-24:0/i-13:0) (SMP0062281, PW063233)

Organism: Homo sapiens
Category: Disease

## Summary
Cardiolipin (CL) is an important component of the inner mitochondrial membrane where it constitutes about 20% of the total lipid composition. It is essential for the optimal function of numerous enzymes that are involved in mitochondrial energy metabolism. (Wikipedia) Cardiolipin biosynthesis occurs mainly in the mitochondria, but there also exists an alternative synthesis route for CDP-diacylglycerol that takes place in the endoplasmic reticulum. This second route may supplement this pathway. All membrane-localized enzymes are coloured dark green in the image. First, dihydroxyacetone phosphate (or glycerone phosphate) from glycolysis is used by the cytosolic enzyme glycerol-3-phosphate dehydrogenase [NAD(+)] to synthesize sn-glycerol 3-phosphate. Second, the mitochondrial outer membrane enzyme glycerol-3-phosphate acyltransferase esterifies an acyl-group to the sn-1 position of sn-glycerol 3-phosphate to form 1-acyl-sn-glycerol 3-phosphate (lysophosphatidic acid or LPA). Third, the enzyme 1-acyl-sn-glycerol-3-phosphate acyltransferase converts LPA into phosphatidic acid (PA or 1,2-diacyl-sn-glycerol 3-phosphate) by esterifying an acyl-group to the sn-2 position of the glycerol backbone. PA is then transferred to the inner mitochondrial membrane to continue cardiolipin synthesis. Fourth, magnesium-dependent phosphatidate cytidylyltransferase catalyzes the conversion of PA into CDP-diacylglycerol. Fifth, CDP-diacylglycerol--glycerol-3-phosphate 3-phosphatidyltransferase synthesizes phosphatidylglycerophosphate (PGP). Sixth, phosphatidylglycerophosphatase and protein-tyrosine phosphatase dephosphorylates PGP to form phosphatidylglycerol (PG). Last, cardiolipin synthase catalyzes the synthesis of cardiolipin by transferring a phosphatidyl group from a second CDP-diacylglycerol to PG. It requires a divalent metal cation cofactor. Newly synthesized cardiolipins undergo remodeling, a process carried out by the enzyme tafazzin. A mutated tafazzin gene disrupts this post-synthetic remodeling and causes Barth syndrome (BTHS), an X-linked human disease (PMID: 16973164). BTHS patients seem to lack acyl specificity and consequently, many potential cardiolipin species can exist (PMID: 16226238).

## Proteins
Phosphatidate cytidylyltransferase 2 (CDS2, O95674); Cardiolipin synthase (CRLS1, Q9UJA2); CDP-diacylglycerol--glycerol-3-phosphate 3-phosphatidyltransferase, mitochondrial (PGS1, Q32NB8); Glycerol-3-phosphate acyltransferase 1, mitochondrial (GPAM, Q9HCL2); Glycerol-3-phosphate dehydrogenase [NAD(+)], cytoplasmic (GPD1, P21695); Phosphatidylglycerophosphatase and protein-tyrosine phosphatase 1 (PTPMT1, Q8WUK0); 1-acyl-sn-glycerol-3-phosphate acyltransferase epsilon (AGPAT5, Q9NUQ2)

## Metabolites
CDP-DG(i-14:0/i-13:0); CDP-DG(i-24:0/i-13:0); CL(i-14:0/i-13:0/i-24:0/i-13:0); Coenzyme A; Cytidine monophosphate; Cytidine triphosphate; Dihydroxyacetone phosphate; Glycerol 3-phosphate; Hydrogen Ion; Isotetradecanoyl-CoA; Isotridecanoyl-CoA; LPA(i-14:0/0:0); NAD; NADH; PA(i-14:0/i-13:0); PG(i-14:0/i-13:0); PGP(i-14:0/i-13:0); Phosphate; Pyrophosphate; Water

## Steps
1. NADH + Dihydroxyacetone phosphate + Hydrogen Ion => NAD + Glycerol 3-phosphate; enzyme: Glycerol-3-phosphate dehydrogenase [NAD(+)], cytoplasmic (GPD1)
2. Isotetradecanoyl-CoA + Glycerol 3-phosphate => Coenzyme A + LPA(i-14:0/0:0); enzyme: Glycerol-3-phosphate acyltransferase 1, mitochondrial (GPAM)
3. LPA(i-14:0/0:0) + Isotridecanoyl-CoA => PA(i-14:0/i-13:0) + Coenzyme A; enzyme: 1-acyl-sn-glycerol-3-phosphate acyltransferase epsilon (AGPAT5)
4. PA(i-14:0/i-13:0) + Cytidine triphosphate => CDP-DG(i-14:0/i-13:0) + Pyrophosphate; enzyme: Phosphatidate cytidylyltransferase 2 (CDS2); EC 2.7.7.41
5. CDP-DG(i-14:0/i-13:0) + Glycerol 3-phosphate => Cytidine monophosphate + PGP(i-14:0/i-13:0); enzyme: CDP-diacylglycerol--glycerol-3-phosphate 3-phosphatidyltransferase, mitochondrial (PGS1); EC 2.7.8.5
6. Water + PGP(i-14:0/i-13:0) => PG(i-14:0/i-13:0) + Phosphate; enzyme: Phosphatidylglycerophosphatase and protein-tyrosine phosphatase 1 (PTPMT1)
7. PG(i-14:0/i-13:0) + CDP-DG(i-24:0/i-13:0) => Cytidine monophosphate + CL(i-14:0/i-13:0/i-24:0/i-13:0); enzyme: Cardiolipin synthase (CRLS1)

## Linked pathways
Glycolysis via Dihydroxyacetone phosphate

## References
PMID 16678169, PMID 21173190, PMID 22409430, PMID 18238778, PMID 16460752, PMID 24549054, PMID 7772607, PMID 14702039, PMID 17974005